A KEGG organism pathway
Organism: Vibrio sinaloensis (Prokaryotes > Bacteria > other Gammaproteobacteria > Vibrio)
Derived from the reference map by orthology, which does not show that the pathway is active here.
Only part of this genome's gene assignments is listed here. (part 4 of 8)

## Reaction sequence 42
(3) 5,10-Methenyltetrahydrofolate <=> 10-Formyltetrahydrofolate. 5,10-Methenyltetrahydrofolate + H2O <=> 10-Formyltetrahydrofolate + H+ (R01655, EC 3.5.4.9). Catalysed by methylenetetrahydrofolate dehydrogenase (NADP+) / methenyltetrahydrofolate cyclohydrolase: folD.
(4) 10-Formyltetrahydrofolate <=> Tetrahydrofolate. Tetrahydrofolate + Formate + ATP <=> ADP + Orthophosphate + 10-Formyltetrahydrofolate (R00943, EC 6.3.4.3). Catalysed by formate--tetrahydrofolate ligase: MTO69_14975.

## Reaction sequence 43 (genes listed for only part of it)
(1) L-Histidine <=> Urocanate. L-Histidine <=> Urocanate + Ammonia (R01168, EC 4.3.1.3). Catalysed by histidine ammonia-lyase: hutH (MTO69_07475), MTO69_16505.
(2) Urocanate <=> 4-Imidazolone-5-propanoate. 4-Imidazolone-5-propanoate <=> Urocanate + H2O (R02914, EC 4.2.1.49). Catalysed by urocanate hydratase: MTO69_07480.
(3) 4-Imidazolone-5-propanoate <=> N-Formimino-L-glutamate. 4-Imidazolone-5-propanoate + H2O <=> N-Formimino-L-glutamate (R02288, EC 3.5.2.7). Catalysed by imidazolonepropionase: hutI (MTO69_07465).
(4) N-Formimino-L-glutamate <=> N-Formyl-L-glutamate. Reaction R02286.
(5) N-Formyl-L-glutamate <=> L-Glutamate. Reaction R00525.
  Alternative to steps 4-5: N-Formimino-L-glutamate <=> L-Glutamate. N-Formimino-L-glutamate + H2O <=> L-Glutamate + Formamide (R02285, EC 3.5.3.8). Catalysed by formiminoglutamase: hutG (MTO69_07470).

## Reaction sequence 44
(1) beta-D-Glucose 6-phosphate <=> D-Glucono-1,5-lactone 6-phosphate. Reaction R02736 (zwf), as in step 1 of reaction sequence 5.
(2) D-Glucono-1,5-lactone 6-phosphate <=> 6-Phospho-D-gluconate. Reaction R02035 (MTO69_00645, pgl), as in step 2 of reaction sequence 5.
(3) 6-Phospho-D-gluconate <=> 2-Dehydro-3-deoxy-6-phospho-D-gluconate. 6-Phospho-D-gluconate <=> 2-Dehydro-3-deoxy-6-phospho-D-gluconate + H2O (R02036, EC 4.2.1.12). Catalysed by phosphogluconate dehydratase: edd (MTO69_14710).
(4) 2-Dehydro-3-deoxy-6-phospho-D-gluconate <=> D-Glyceraldehyde 3-phosphate + Pyruvate (R05605, EC 4.1.2.14). Catalysed by 2-dehydro-3-deoxyphosphogluconate aldolase / (4S)-4-hydroxy-2-oxoglutarate aldolase: MTO69_14705.

## Reaction sequence 45
(1) Sulfate <=> Adenylyl sulfate. ATP + Sulfate <=> Diphosphate + Adenylyl sulfate (R00529, EC 2.7.7.4). Catalysed by sulfate adenylyltransferase subunit 1: cysN (MTO69_12155); sulfate adenylyltransferase subunit 2: cysD (MTO69_12160).
(2) Adenylyl sulfate <=> 3'-Phosphoadenylyl sulfate. ATP + Adenylyl sulfate <=> ADP + 3'-Phosphoadenylyl sulfate (R00509, EC 2.7.1.25). Catalysed by adenylylsulfate kinase: cysC (MTO69_12145).
(3) 3'-Phosphoadenylyl sulfate <=> Sulfite. Thioredoxin + 3'-Phosphoadenylyl sulfate <=> Thioredoxin disulfide + Sulfite + Adenosine 3',5'-bisphosphate (R02021, EC 1.8.4.8). Catalysed by phosphoadenosine phosphosulfate reductase: MTO69_12105.
(4) Sulfite <=> Hydrogen sulfide. Hydrogen sulfide + 3 NADP+ + 3 H2O <=> Sulfite + 3 NADPH + 3 H+ (R00858, EC 1.8.1.2). Catalysed by sulfite reductase (NADPH) flavoprotein alpha-component: MTO69_12115; sulfite reductase (NADPH) hemoprotein beta-component: cysI (MTO69_12110).

## Reaction sequence 46
(1) Glycine + Lipoylprotein <=> [Protein]-S8-aminomethyldihydrolipoyllysine + CO2 (R03425, EC 1.4.4.2). Catalysed by glycine cleavage system P protein (glycine dehydrogenase): gcvP (MTO69_17690).
(2) [Protein]-S8-aminomethyldihydrolipoyllysine + Tetrahydrofolate <=> Dihydrolipoylprotein + 5,10-Methylenetetrahydrofolate + Ammonia (R04125, EC 2.1.2.10). Catalysed by glycine cleavage system T protein (aminomethyltransferase): gcvT (MTO69_17710).
(3) Dihydrolipoylprotein <=> Lipoylprotein. Dihydrolipoylprotein + NAD+ <=> Lipoylprotein + NADH + H+ (R03815, EC 1.8.1.4). Catalysed by dihydrolipoyl dehydrogenase: lpdA.
(4) From the substrate of step 2: Glycine + Tetrahydrofolate <=> Ammonia + 5,10-Methylenetetrahydrofolate. Glycine + Tetrahydrofolate + NAD+ <=> 5,10-Methylenetetrahydrofolate + Ammonia + CO2 + NADH + H+ (R01221, EC 1.4.1.27). Catalysed by glycine cleavage system P protein (glycine dehydrogenase): gcvP; dihydrolipoyl dehydrogenase: lpdA; glycine cleavage system T protein (aminomethyltransferase): gcvT; glycine cleavage system H protein: gcvH (MTO69_17695).

## Reaction sequence 47
(1) D-Galactose <=> alpha-D-Galactose (R10619, EC 5.1.3.3). Catalysed by aldose 1-epimerase: galM (MTO69_10595), MTO69_14820.
(2) alpha-D-Galactose <=> alpha-D-Galactose 1-phosphate. ATP + alpha-D-Galactose <=> ADP + alpha-D-Galactose 1-phosphate (R01092, EC 2.7.1.6). Catalysed by galactokinase: galK (MTO69_10600).
(3) alpha-D-Galactose 1-phosphate + UDP-glucose <=> UDP-alpha-D-galactose + D-Glucose 1-phosphate. UDP-glucose + alpha-D-Galactose 1-phosphate <=> D-Glucose 1-phosphate + UDP-alpha-D-galactose (R00955, EC 2.7.7.12). Catalysed by UDPglucose--hexose-1-phosphate uridylyltransferase: MTO69_10605.
(4) UDP-alpha-D-galactose <=> UDP-glucose. UDP-glucose <=> UDP-alpha-D-galactose (R00291, EC 5.1.3.2). Catalysed by UDP-glucose 4-epimerase: galE (MTO69_10610), galE (MTO69_13935).

## Reaction sequence 48
(1) Nitrate <=> Nitrite. Nitrite + Acceptor + H2O <=> Nitrate + Reduced acceptor (R00798, EC 1.7.99.-). Catalysed by nitrate reductase (cytochrome): napA (MTO69_13955). Alternatively: 2 Ferrocytochrome + Nitrate <=> 2 Ferricytochrome + Nitrite + H2O (R03071, EC 1.9.6.1). Catalysed by nitrate reductase (cytochrome): napA.
(2) Nitrite <=> Ammonia. Ammonia + 3 NAD+ + 2 H2O <=> Nitrite + 3 NADH + 3 H+ (R00787, EC 1.7.1.15). Catalysed by nitrite reductase (NADH) large subunit: nirB (MTO69_06180), nirB (MTO69_14535); nitrite reductase (NADH) small subunit: nirD (MTO69_06185), nirD (MTO69_14530). Alternatively: Ammonia + 2 H2O + 6 Ferricytochrome c <=> Nitrite + 6 Ferrocytochrome c + 6 H+ (R05712, EC 1.7.2.2). Catalysed by nitrite reductase (cytochrome c-552): nrfA (MTO69_09550).

## Reaction sequence 49
(1) 3-Methyl-2-oxobutanoic acid + Acetyl-CoA <=> alpha-Isopropylmalate. alpha-Isopropylmalate + CoA <=> Acetyl-CoA + 3-Methyl-2-oxobutanoic acid + H2O (R01213, EC 2.3.3.13). Catalysed by 2-isopropylmalate synthase: leuA (MTO69_02115).
(2) alpha-Isopropylmalate => (2R,3S)-3-Isopropylmalate. alpha-Isopropylmalate <=> 2-Isopropylmaleate + H2O (R03968, EC 4.2.1.33). Catalysed by 3-isopropylmalate/(R)-2-methylmalate dehydratase large subunit: leuC (MTO69_02105); 3-isopropylmalate/(R)-2-methylmalate dehydratase small subunit: leuD (MTO69_02100). Then: (2R,3S)-3-Isopropylmalate <=> 2-Isopropylmaleate + H2O (R04001, EC 4.2.1.33). Catalysed by 3-isopropylmalate/(R)-2-methylmalate dehydratase large subunit: leuC; 3-isopropylmalate/(R)-2-methylmalate dehydratase small subunit: leuD.
(3) (2R,3S)-3-Isopropylmalate <=> 4-Methyl-2-oxopentanoate. (2R,3S)-3-Isopropylmalate + NAD+ <=> (2S)-2-Isopropyl-3-oxosuccinate + NADH + H+ (R04426, EC 1.1.1.85). Catalysed by 3-isopropylmalate dehydrogenase: leuB (MTO69_02110). Then: 4-Methyl-2-oxopentanoate + CO2 <=> (2S)-2-Isopropyl-3-oxosuccinate (R01652). Non-enzymatic.

## Reaction sequence 50 (genes listed for only part of it)
(1) Acetyl-CoA <=> Malonyl-CoA. ATP + Acetyl-CoA + HCO3- <=> ADP + Orthophosphate + Malonyl-CoA (R00742, EC 6.4.1.2). Catalysed by acetyl-CoA carboxylase, biotin carboxylase subunit: accC (MTO69_00930); acetyl-CoA carboxylase carboxyl transferase subunit alpha: accA (MTO69_03195); acetyl-CoA carboxylase carboxyl transferase subunit beta: accD (MTO69_09310); acetyl-CoA carboxylase biotin carboxyl carrier protein: accB (MTO69_00935).
(2) Malonyl-CoA <=> Malonyl-[acyl-carrier protein]. Malonyl-CoA + Acyl-carrier protein <=> CoA + Malonyl-[acyl-carrier protein] (R01626, EC 2.3.1.39). Catalysed by [acyl-carrier-protein] S-malonyltransferase: fabD (MTO69_04620).
(3) From the substrate of step 1: Acetyl-CoA <=> Acetyl-[acyl-carrier protein]. Reaction R01624.
(4) Acetyl-[acyl-carrier protein] + Malonyl-[acyl-carrier protein] <=> Acetoacetyl-[acp]. Reaction R04355 (fabB, MTO69_16530, fabF, MTO69_16545), as in step 1 of reaction sequence 1.
  Alternative to steps 3-4: Acetyl-CoA + Malonyl-[acyl-carrier protein] <=> Acetoacetyl-[acp]. Acetyl-CoA + Malonyl-[acyl-carrier protein] <=> Acetoacetyl-[acp] + CoA + CO2 (R10707, EC 2.3.1.180). Catalysed by 3-oxoacyl-[acyl-carrier-protein] synthase III: MTO69_04615, MTO69_14500.

## Reaction sequence 51
(1) D-Glucose 1-phosphate <=> dTDP-glucose. dTTP + D-Glucose 1-phosphate <=> Diphosphate + dTDP-glucose (R02328, EC 2.7.7.24). Catalysed by glucose-1-phosphate thymidylyltransferase: rfbA (MTO69_00700).
(2) dTDP-glucose <=> dTDP-4-oxo-6-deoxy-D-glucose. dTDP-glucose <=> dTDP-4-oxo-6-deoxy-D-glucose + H2O (R06513, EC 4.2.1.46). Catalysed by dTDP-glucose 4,6-dehydratase: rfbB (MTO69_00695).
(3) dTDP-4-oxo-6-deoxy-D-glucose <=> dTDP-4-dehydro-beta-L-rhamnose (R06514, EC 5.1.3.13). Catalysed by dTDP-4-dehydrorhamnose 3,5-epimerase: MTO69_00740.
(4) dTDP-4-dehydro-beta-L-rhamnose <=> dTDP-L-rhamnose. dTDP-L-rhamnose + NADP+ <=> dTDP-4-dehydro-beta-L-rhamnose + NADPH + H+ (R02777, EC 1.1.1.133). Catalysed by dTDP-4-dehydrorhamnose reductase: MTO69_07545, MTO69_17490.

## Reaction sequence 52 (genes listed for only part of it)
(1) D-Glucose 1-phosphate <=> UDP-glucose. UTP + D-Glucose 1-phosphate <=> Diphosphate + UDP-glucose (R00289, EC 2.7.7.9). Catalysed by UTP--glucose-1-phosphate uridylyltransferase: galU (MTO69_01645).
(2) UDP-glucose <=> Amylose. Reaction R00292.
(3) From the substrate of step 1: D-Glucose 1-phosphate <=> ADP-glucose. ATP + D-Glucose 1-phosphate <=> Diphosphate + ADP-glucose (R00948, EC 2.7.7.27). Catalysed by glucose-1-phosphate adenylyltransferase: glgC (MTO69_08820), glgC (MTO69_14260).
(4) ADP-glucose <=> Amylose. ADP-glucose + Amylose <=> ADP + Amylose (R02421, EC 2.4.1.21). Catalysed by starch synthase: glgA (MTO69_08815).
(5) Amylose <=> Starch (R02110, EC 2.4.1.18). Catalysed by 1,4-alpha-glucan branching enzyme: glgB (MTO69_17170).

## Reaction sequence 53
(1) Octanoyl-[acp] <=> [Lipoyl-carrier protein E2]-N6-octanoyl-L-lysine. Octanoyl-[acp] + Lipoyl-carrier protein E2 <=> [Lipoyl-carrier protein E2]-N6-octanoyl-L-lysine + Acyl-carrier protein (R12427, EC 2.3.1.181). Catalysed by lipoyl(octanoyl) transferase: lipB (MTO69_03390).
(2) [Lipoyl-carrier protein E2]-N6-octanoyl-L-lysine <=> Enzyme N6-(dihydrolipoyl)lysine. [Lipoyl-carrier protein E2]-N6-octanoyl-L-lysine + [Fe-S] cluster scaffold protein carrying a [4Fe-4S]2+ cluster + 2 S-Adenosyl-L-methionine + 2 Reduced [2Fe-2S] ferredoxin + 8 H+ <=> Enzyme N6-(dihydrolipoyl)lysine + [Fe-S] cluster scaffold protein + 2 Hydrogen sulfide + 4 Fe2+ + 2 L-Methionine + 2 5'-Deoxyadenosine + 2 Oxidized [2Fe-2S] ferredoxin (R12423, EC 2.8.1.8). Catalysed by lipoyl synthase: lipA (MTO69_03385).
(3) From the substrate of step 1: Octanoyl-[acp] <=> [Glycine cleavage system H]-N6-octanoyl-L-lysine. Octanoyl-[acp] + Glycine cleavage system H <=> [Glycine cleavage system H]-N6-octanoyl-L-lysine + Acyl-carrier protein (R12428, EC 2.3.1.181). Catalysed by lipoyl(octanoyl) transferase: lipB.
(4) [Glycine cleavage system H]-N6-octanoyl-L-lysine <=> Dihydrolipoylprotein. [Glycine cleavage system H]-N6-octanoyl-L-lysine + [Fe-S] cluster scaffold protein carrying a [4Fe-4S]2+ cluster + 2 S-Adenosyl-L-methionine + 2 Reduced [2Fe-2S] ferredoxin + 8 H+ <=> Dihydrolipoylprotein + [Fe-S] cluster scaffold protein + 2 Hydrogen sulfide + 4 Fe2+ + 2 L-Methionine + 2 5'-Deoxyadenosine + 2 Oxidized [2Fe-2S] ferredoxin (R12424, EC 2.8.1.8). Catalysed by lipoyl synthase: lipA.

## Reaction sequence 54
(1) UDP-N-acetyl-alpha-D-glucosamine <=> UDP-2-acetamido-2,6-dideoxy-beta-L-arabino-hexos-4-ulose. UDP-N-acetyl-alpha-D-glucosamine <=> UDP-2-acetamido-2,6-dideoxy-beta-L-arabino-hexos-4-ulose + H2O (R09697, EC 4.2.1.115). Catalysed by UDP-N-acetylglucosamine 4,6-dehydratase: MTO69_00760.
(2) UDP-2-acetamido-2,6-dideoxy-beta-L-arabino-hexos-4-ulose <=> UDP-2-acetamido-2,6-dideoxy-beta-L-lyxo-4-hexulose (R12553, EC 1.1.1.367). Catalysed by UDP-2-acetamido-2,6-beta-L-arabino-hexul-4-ose reductase: MTO69_00765.
(3) UDP-2-acetamido-2,6-dideoxy-beta-L-lyxo-4-hexulose <=> UDP-2-acetamido-2,6-dideoxy-beta-L-talose. UDP-2-acetamido-2,6-dideoxy-beta-L-lyxo-4-hexulose + NADPH + H+ <=> UDP-2-acetamido-2,6-dideoxy-beta-L-talose + NADP+ (R12552, EC 1.1.1.367). Catalysed by UDP-2-acetamido-2,6-beta-L-arabino-hexul-4-ose reductase: MTO69_00765.
(4) UDP-2-acetamido-2,6-dideoxy-beta-L-talose <=> UDP-N-acetyl-beta-L-fucosamine (R10676, EC 5.1.3.28). Catalysed by UDP-N-acetyl-L-fucosamine synthase: wecB (MTO69_00770).

## Reaction sequence 55
(1) GMP <=> Guanosine. GMP + H2O <=> Guanosine + Orthophosphate (R01227, EC 3.1.3.5). Catalysed by 5'-nucleotidase: MTO69_14030; 5'/3'-nucleotidase: surE; 5'-nucleotidase / UDP-sugar diphosphatase: ushA.
(2) Guanosine <=> Guanine. Guanosine + Orthophosphate <=> Guanine + alpha-D-Ribose 1-phosphate (R02147, EC 2.4.2.1). Catalysed by purine-nucleoside phosphorylase: deoD; purine-nucleoside/S-methyl-5'-thioadenosine phosphorylase / adenosine deaminase: pgeF; purine/pyrimidine-nucleoside phosphorylase: MTO69_17575.
(3) Guanine <=> Xanthine. Guanine + H2O <=> Xanthine + Ammonia (R01676, EC 3.5.4.3). Catalysed by guanine deaminase: guaD (MTO69_16410).
(4) Xanthine <=> Urate. Reaction R02103 (xdhA, xdhB), as in step 7 of reaction sequence 28.

## Reaction sequence 56
(1) L-Lysine <=> N6-Hydroxy-L-lysine. L-Lysine + Oxygen + NADPH + H+ <=> N6-Hydroxy-L-lysine + NADP+ + H2O (R00448, EC 1.14.13.59). Catalysed by lysine N6-hydroxylase: MTO69_17220.
(2) N6-Hydroxy-L-lysine <=> N6-Acetyl-N6-hydroxy-L-lysine. Acetyl-CoA + N6-Hydroxy-L-lysine <=> CoA + N6-Acetyl-N6-hydroxy-L-lysine (R03168, EC 2.3.1.102). Catalysed by acetyl CoA:N6-hydroxylysine acetyl transferase: MTO69_17230.
(3) N6-Acetyl-N6-hydroxy-L-lysine + Citrate <=> N2-Citryl-N6-acetyl-N6-hydroxy-L-lysine. Citrate + N6-Acetyl-N6-hydroxy-L-lysine + ATP <=> N2-Citryl-N6-acetyl-N6-hydroxy-L-lysine + AMP + Diphosphate (R10090, EC 6.3.2.38). Catalysed by N2-citryl-N6-acetyl-N6-hydroxylysine synthase: MTO69_17235.
(4) N2-Citryl-N6-acetyl-N6-hydroxy-L-lysine <=> Aerobactin. N2-Citryl-N6-acetyl-N6-hydroxy-L-lysine + N6-Acetyl-N6-hydroxy-L-lysine + ATP <=> Aerobactin + AMP + Diphosphate (R10091, EC 6.3.2.39). Catalysed by aerobactin synthase: MTO69_17225.

## Reaction sequence 57
(1) 3-Phospho-D-glycerate <=> 3-Phosphonooxypyruvate. 3-Phospho-D-glycerate + NAD+ <=> 3-Phosphonooxypyruvate + NADH + H+ (R01513, EC 1.1.1.95). Catalysed by D-3-phosphoglycerate dehydrogenase / 2-oxoglutarate reductase: serA (MTO69_02150).
(2) 3-Phosphonooxypyruvate <=> O-Phospho-L-serine. O-Phospho-L-serine + 2-Oxoglutarate <=> 3-Phosphonooxypyruvate + L-Glutamate (R04173, EC 2.6.1.52). Catalysed by phosphoserine aminotransferase: serC.
(3) O-Phospho-L-serine <=> L-Serine. O-Phospho-L-serine + H2O <=> L-Serine + Orthophosphate (R00582, EC 3.1.3.3). Catalysed by phosphoserine phosphatase: serB (MTO69_02865).

## Reaction sequence 58
(1) Chorismate <=> Prephenate (R01715, EC 5.4.99.5). Catalysed by chorismate mutase / prephenate dehydratase: pheA (MTO69_10900); chorismate mutase / prephenate dehydrogenase: tyrA (MTO69_10945).
(2) Prephenate <=> Phenylpyruvate. Prephenate <=> Phenylpyruvate + H2O + CO2 (R01373, EC 4.2.1.51, 4.2.1.91). Catalysed by cyclohexadienyl dehydratase: MTO69_13505; chorismate mutase / prephenate dehydratase: pheA.
(3) Phenylpyruvate <=> L-Phenylalanine. L-Phenylalanine + 2-Oxoglutarate <=> Phenylpyruvate + L-Glutamate (R00694, EC 2.6.1.1, 2.6.1.57, 2.6.1.9). Catalysed by aspartate aminotransferase: MTO69_13765; histidinol-phosphate aminotransferase: hisC; aromatic-amino-acid transaminase: MTO69_05590.

## Reaction sequence 59
(1) L-Glutamate <=> L-Glutamyl 5-phosphate. ATP + L-Glutamate <=> ADP + L-Glutamyl 5-phosphate (R00239, EC 2.7.2.11). Catalysed by glutamate 5-kinase: proB (MTO69_03050).
(2) L-Glutamyl 5-phosphate <=> L-Glutamate 5-semialdehyde. L-Glutamate 5-semialdehyde + Orthophosphate + NADP+ <=> L-Glutamyl 5-phosphate + NADPH + H+ (R03313, EC 1.2.1.41). Catalysed by glutamate-5-semialdehyde dehydrogenase: MTO69_03055.
(3) L-Glutamate 5-semialdehyde <=> (S)-1-Pyrroline-5-carboxylate. L-Glutamate 5-semialdehyde <=> (S)-1-Pyrroline-5-carboxylate + H2O (R03314). Non-enzymatic.
(4) (S)-1-Pyrroline-5-carboxylate <=> L-Proline. L-Proline + NADP+ <=> (S)-1-Pyrroline-5-carboxylate + NADPH + H+ (R01251, EC 1.5.1.2). Catalysed by pyrroline-5-carboxylate reductase: proC (MTO69_11830).

## Reaction sequence 60
(1) Choline <=> Betaine aldehyde. Choline + Acceptor <=> Betaine aldehyde + Reduced acceptor (R01025, EC 1.1.99.1). Catalysed by choline dehydrogenase: betA (MTO69_18560).
(2) Betaine aldehyde <=> Betaine. Betaine aldehyde + NAD+ + H2O <=> Betaine + NADH + 2 H+ (R02565, EC 1.2.1.8). Catalysed by betaine-aldehyde dehydrogenase: betB (MTO69_18555). Alternatively: Betaine aldehyde + NADP+ + H2O <=> Betaine + NADPH + 2 H+ (R02566, EC 1.2.1.8). Catalysed by betaine-aldehyde dehydrogenase: betB.

## Reaction sequence 61
(1) Phosphatidate <=> CDP-diacylglycerol. CTP + Phosphatidate <=> Diphosphate + CDP-diacylglycerol (R01799, EC 2.7.7.41). Catalysed by phosphatidate cytidylyltransferase: MTO69_03140, MTO69_18285.
(2) CDP-diacylglycerol <=> Phosphatidylserine. CDP-diacylglycerol + L-Serine <=> CMP + Phosphatidylserine (R01800, EC 2.7.8.8). Catalysed by CDP-diacylglycerol---serine O-phosphatidyltransferase: pssA (MTO69_00815).
(3) Phosphatidylserine <=> Phosphatidylethanolamine. Phosphatidylserine <=> Phosphatidylethanolamine + CO2 (R02055, EC 4.1.1.65). Catalysed by phosphatidylserine decarboxylase: asd (MTO69_01290).

## Reaction sequence 62
(1) Carbamoyl phosphate + L-Ornithine <=> L-Citrulline. Carbamoyl phosphate + L-Ornithine <=> Orthophosphate + L-Citrulline (R01398, EC 2.1.3.3). Catalysed by ornithine carbamoyltransferase: argF (MTO69_01850), MTO69_12480.
(2) L-Citrulline + L-Aspartate <=> N-(L-Arginino)succinate. ATP + L-Citrulline + L-Aspartate <=> AMP + Diphosphate + N-(L-Arginino)succinate (R01954, EC 6.3.4.5). Catalysed by argininosuccinate synthase: MTO69_00995.
(3) N-(L-Arginino)succinate <=> L-Arginine + Fumarate. N-(L-Arginino)succinate <=> Fumarate + L-Arginine (R01086, EC 4.3.2.1). Catalysed by argininosuccinate lyase / amino-acid N-acetyltransferase: argH.

## Reaction sequence 63
(1) L-Serine <=> O-Acetyl-L-serine. L-Serine + Acetyl-CoA <=> O-Acetyl-L-serine + CoA (R00586, EC 2.3.1.30). Catalysed by serine O-acetyltransferase: cysE (MTO69_12535).
(2) O-Acetyl-L-serine + Hydrogen sulfide <=> L-Cysteine. O-Acetyl-L-serine + Hydrogen sulfide <=> L-Cysteine + Acetate (R00897, EC 2.5.1.47). Catalysed by cysteine synthase: cysK (MTO69_03495), MTO69_04845.

## Reaction sequence 64
(1) L-Glutamate <=> gamma-L-Glutamyl-L-cysteine. ATP + L-Glutamate + L-Cysteine <=> ADP + Orthophosphate + gamma-L-Glutamyl-L-cysteine (R00894, EC 6.3.2.2). Catalysed by glutamate---cysteine ligase: gshA (MTO69_02005).
(2) gamma-L-Glutamyl-L-cysteine <=> Glutathione. ATP + gamma-L-Glutamyl-L-cysteine + Glycine <=> ADP + Orthophosphate + Glutathione (R00497, EC 6.3.2.3). Catalysed by glutathione synthase: gshB (MTO69_11800).

## Reaction sequence 65
(1) Acetyl-CoA <=> Acetyl phosphate. Acetyl-CoA + Orthophosphate <=> CoA + Acetyl phosphate (R00230, EC 2.3.1.8). Catalysed by phosphate acetyltransferase: pta (MTO69_04960).
(2) Acetyl phosphate <=> Acetate. ATP + Acetate <=> ADP + Acetyl phosphate (R00315, EC 2.7.2.1). Catalysed by acetate kinase: MTO69_04965, MTO69_18815.

## Reaction sequence 66
(1) Starch <=> D-Glucose 1-phosphate. Starch + Orthophosphate <=> Amylose + D-Glucose 1-phosphate (R02111, EC 2.4.1.1). Catalysed by glycogen phosphorylase: MTO69_17160; 4-alpha-glucanotransferase: malQ (MTO69_17165); pullulanase: pulA (MTO69_14050).
(2) D-Glucose 1-phosphate <=> D-Glucose 6-phosphate (R08639, EC 5.4.2.2). Catalysed by phosphoglucomutase: pgm (MTO69_09760).

## Reaction sequence 67
(1) L-Proline <=> (S)-1-Pyrroline-5-carboxylate. L-Proline + Quinone <=> (S)-1-Pyrroline-5-carboxylate + Hydroquinone (R01253, EC 1.5.5.2). Catalysed by RHH-type transcriptional regulator, proline utilization regulon repressor / proline dehydrogenase / delta 1-pyrroline-5-carboxylate dehydrogenase: putA (MTO69_15810).
(2) (S)-1-Pyrroline-5-carboxylate <=> L-Glutamate 5-semialdehyde. L-Glutamate 5-semialdehyde <=> (S)-1-Pyrroline-5-carboxylate + H2O (R03314). Non-enzymatic.
(3) L-Glutamate 5-semialdehyde <=> L-Glutamate. L-Glutamate 5-semialdehyde + NADP+ + H2O <=> L-Glutamate + NADPH + H+ (R13148, EC 1.2.1.88). Catalysed by RHH-type transcriptional regulator, proline utilization regulon repressor / proline dehydrogenase / delta 1-pyrroline-5-carboxylate dehydrogenase: putA.

## Reaction sequence 68 (genes listed for only part of it)
(1) CO2 + D-Ribulose 1,5-bisphosphate <=> 3-Phospho-D-glycerate. Reaction R00024.
(2) 3-Phospho-D-glycerate <=> 3-Phospho-D-glyceroyl phosphate. Reaction R01512 (MTO69_11760), as in step 4 of reaction sequence 19.
(3) 3-Phospho-D-glyceroyl phosphate <=> D-Glyceraldehyde 3-phosphate. Reaction R01061 (gap, MTO69_17830), as in step 5 of reaction sequence 19.
(4) D-Glyceraldehyde 3-phosphate <=> Glycerone phosphate. Reaction R01015 (tpiA), as in step 6 of reaction sequence 19.
(5) D-Glyceraldehyde 3-phosphate + Glycerone phosphate <=> D-Fructose 1,6-bisphosphate. Reaction R01068 (fbaA, MTO69_14800), as in step 7 of reaction sequence 19.
(6) D-Fructose 1,6-bisphosphate <=> D-Fructose 6-phosphate. Reaction R00762 (glpX, fbp), as in step 8 of reaction sequence 19.
(7) D-Fructose 6-phosphate + D-Glyceraldehyde 3-phosphate <=> D-Erythrose 4-phosphate + D-Xylulose 5-phosphate. Reaction R01067 (tkt), as in step 8 of reaction sequence 5.
(8) D-Erythrose 4-phosphate + Glycerone phosphate <=> Sedoheptulose 1,7-bisphosphate. Sedoheptulose 1,7-bisphosphate <=> Glycerone phosphate + D-Erythrose 4-phosphate (R01829, EC 4.1.2.13). Catalysed by fructose-bisphosphate aldolase, class II: fbaA, MTO69_14800.
(9) From the product of step 7: D-Erythrose 4-phosphate + D-Fructose 6-phosphate <=> Sedoheptulose 7-phosphate + D-Glyceraldehyde 3-phosphate. Reaction R08575 (tal), as in step 7 of reaction sequence 5.
(10) From the product of step 8: Sedoheptulose 1,7-bisphosphate <=> Sedoheptulose 7-phosphate. Reaction R01845.
(11) Sedoheptulose 7-phosphate + D-Glyceraldehyde 3-phosphate <=> D-Ribose 5-phosphate + D-Xylulose 5-phosphate. Reaction R01641 (tkt), as in step 6 of reaction sequence 5.
(12) D-Ribose 5-phosphate <=> D-Ribulose 5-phosphate. Reaction R01056 (rpiA), as in step 5 of reaction sequence 5.
(13) From the product of step 11: D-Xylulose 5-phosphate <=> D-Ribulose 5-phosphate. Reaction R01529 (rpe), as in step 4 of reaction sequence 5.
(14) D-Ribulose 5-phosphate <=> D-Ribulose 1,5-bisphosphate. ATP + D-Ribulose 5-phosphate <=> ADP + D-Ribulose 1,5-bisphosphate (R01523, EC 2.7.1.19). Catalysed by phosphoribulokinase: MTO69_12410.

## Reaction sequence 69
(1) L-Leucine <=> 4-Methyl-2-oxopentanoate. L-Leucine + 2-Oxoglutarate <=> 4-Methyl-2-oxopentanoate + L-Glutamate (R01090, EC 2.6.1.42). Catalysed by branched-chain amino acid aminotransferase: ilvE.
(2) 4-Methyl-2-oxopentanoate + Enzyme N6-(lipoyl)lysine => [Dihydrolipoyllysine-residue (2-methylpropanoyl)transferase] S-(3-methylbutanoyl)dihydrolipoyllysine. 4-Methyl-2-oxopentanoate + Thiamin diphosphate <=> 3-Methyl-1-hydroxybutyl-ThPP + CO2 (R07601, EC 1.2.4.4). Catalysed by 2-oxoisovalerate dehydrogenase E1 component subunit alpha: pdhA (MTO69_14915); 2-oxoisovalerate dehydrogenase E1 component subunit beta: MTO69_14920. Then: 3-Methyl-1-hydroxybutyl-ThPP + Enzyme N6-(lipoyl)lysine <=> [Dihydrolipoyllysine-residue (2-methylpropanoyl)transferase] S-(3-methylbutanoyl)dihydrolipoyllysine + Thiamin diphosphate (R07602, EC 1.2.4.4). Catalysed by 2-oxoisovalerate dehydrogenase E1 component subunit alpha: pdhA; 2-oxoisovalerate dehydrogenase E1 component subunit beta: MTO69_14920.
(3) [Dihydrolipoyllysine-residue (2-methylpropanoyl)transferase] S-(3-methylbutanoyl)dihydrolipoyllysine <=> 3-Methylbutanoyl-CoA + Enzyme N6-(dihydrolipoyl)lysine. 3-Methylbutanoyl-CoA + Enzyme N6-(dihydrolipoyl)lysine <=> CoA + [Dihydrolipoyllysine-residue (2-methylpropanoyl)transferase] S-(3-methylbutanoyl)dihydrolipoyllysine (R04097, EC 2.3.1.168). Catalysed by 2-oxoisovalerate dehydrogenase E2 component (dihydrolipoyl transacylase): MTO69_14925.
(4) Enzyme N6-(dihydrolipoyl)lysine <=> Enzyme N6-(lipoyl)lysine. Reaction R07618 (lpdA), as in step 6 of reaction sequence 6.
(5) From the product of step 3: 3-Methylbutanoyl-CoA <=> 3-Methylcrotonyl-CoA. 3-Methylbutanoyl-CoA + FAD <=> 3-Methylcrotonyl-CoA + FADH2 (R04095, EC 1.3.8.4). Catalysed by isovaleryl-CoA dehydrogenase: MTO69_14640.
(6) 3-Methylcrotonyl-CoA <=> 3-Methylglutaconyl-CoA. ATP + 3-Methylcrotonyl-CoA + HCO3- <=> ADP + Orthophosphate + 3-Methylglutaconyl-CoA (R04138, EC 6.4.1.4). Catalysed by 3-methylcrotonyl-CoA carboxylase beta subunit: MTO69_14645.
(7) 3-Methylglutaconyl-CoA <=> (S)-3-Hydroxy-3-methylglutaryl-CoA. (S)-3-Hydroxy-3-methylglutaryl-CoA <=> 3-Methylglutaconyl-CoA + H2O (R02085, EC 4.2.1.18). Catalysed by methylglutaconyl-CoA hydratase: MTO69_14650.
(8) (S)-3-Hydroxy-3-methylglutaryl-CoA <=> Acetoacetate. (S)-3-Hydroxy-3-methylglutaryl-CoA <=> Acetyl-CoA + Acetoacetate (R01360, EC 4.1.3.4). Catalysed by hydroxymethylglutaryl-CoA lyase: MTO69_14655.

## Reaction sequence 70 (genes listed for only part of it)
(1) alpha-D-Glucose <=> alpha-D-Glucose 6-phosphate. Reaction R01786 or R02189 or R09085.
(2) alpha-D-Glucose 6-phosphate <=> D-Fructose 6-phosphate. Reaction R13199 (pgi), as in step 9 of reaction sequence 5.
(3) D-Fructose 6-phosphate <=> D-Fructose 1,6-bisphosphate. ATP + D-Fructose 6-phosphate <=> ADP + D-Fructose 1,6-bisphosphate (R00756, EC 2.7.1.11). Catalysed by 6-phosphofructokinase 1: pfkA (MTO69_01115).
(4) D-Fructose 1,6-bisphosphate <=> Glycerone phosphate + D-Glyceraldehyde 3-phosphate. Reaction R01068 (fbaA, MTO69_14800), as in step 7 of reaction sequence 19.
(5) Glycerone phosphate <=> D-Glyceraldehyde 3-phosphate. Reaction R01015 (tpiA), as in step 6 of reaction sequence 19.
(6) D-Glyceraldehyde 3-phosphate <=> 3-Phospho-D-glyceroyl phosphate. Reaction R01061 (gap, MTO69_17830), as in step 5 of reaction sequence 19.
(7) 3-Phospho-D-glyceroyl phosphate <=> 3-Phospho-D-glycerate. Reaction R01512 (MTO69_11760), as in step 4 of reaction sequence 19.
(8) 3-Phospho-D-glycerate <=> 2-Phospho-D-glycerate. Reaction R01518 (gpmM), as in step 3 of reaction sequence 19.
(9) 2-Phospho-D-glycerate <=> Phosphoenolpyruvate. Reaction R00658 (eno), as in step 2 of reaction sequence 19.
(10) Phosphoenolpyruvate <=> Pyruvate. ATP + Pyruvate <=> ADP + Phosphoenolpyruvate (R00200, EC 2.7.1.40). Catalysed by pyruvate kinase: pyk (MTO69_04690), pykF (MTO69_11725).

## Reaction sequence 71 (genes listed for only part of it)
(1) Acetyl-CoA <=> Pyruvate. Reaction R01196 or R10866.
(2) Pyruvate <=> Phosphoenolpyruvate. ATP + Pyruvate + H2O <=> AMP + Phosphoenolpyruvate + Orthophosphate (R00199, EC 2.7.9.2). Catalysed by pyruvate, water dikinase: ppsA (MTO69_15605).
(3) Phosphoenolpyruvate <=> Oxaloacetate. Orthophosphate + Oxaloacetate <=> H2O + Phosphoenolpyruvate + CO2 (R00345, EC 4.1.1.31). Catalysed by phosphoenolpyruvate carboxylase: ppc (MTO69_00975).
(4) Oxaloacetate <=> (S)-Malate. Reaction R00342 (mdh), as in step 10 of reaction sequence 6.
(5) (S)-Malate <=> Fumarate. Reaction R01082 (MTO69_05665), as in step 9 of reaction sequence 6.
(6) Fumarate <=> Succinate. Reaction R02164 (sdhA, MTO69_09725, sdhC, sdhD, frdA, MTO69_12565, frdC, frdD), as in step 8 of reaction sequence 6.
(7) Succinate <=> Succinyl-CoA. Reaction R00405 (sucD, sucC), as in step 7 of reaction sequence 6.
(8) Succinyl-CoA <=> 2-Oxoglutarate. Reaction R01197.
(9) 2-Oxoglutarate <=> Isocitrate. Reaction R00267 (MTO69_08705), as in step 3 of reaction sequence 6.
(10) Isocitrate <=> cis-Aconitate. Reaction R01900 (acnB), as in step 2 of reaction sequence 6.
(11) cis-Aconitate <=> Citrate. Reaction R01325 (acnB), as in step 2 of reaction sequence 6.
(12) Citrate <=> (3S)-Citryl-CoA. Reaction R01322.
(13) (3S)-Citryl-CoA <=> Oxaloacetate + Acetyl-CoA. Reaction R00354.

## Reaction sequence 72
(1) D-Glyceraldehyde 3-phosphate + Pyruvate <=> 1-Deoxy-D-xylulose 5-phosphate. Pyruvate + D-Glyceraldehyde 3-phosphate <=> 1-Deoxy-D-xylulose 5-phosphate + CO2 (R05636, EC 2.2.1.7). Catalysed by 1-deoxy-D-xylulose-5-phosphate synthase: dxs (MTO69_09670).
(2) 1-Deoxy-D-xylulose 5-phosphate <=> 2-C-Methyl-D-erythritol 4-phosphate. 2-C-Methyl-D-erythritol 4-phosphate + NADP+ <=> 1-Deoxy-D-xylulose 5-phosphate + NADPH + H+ (R05688, EC 1.1.1.267). Catalysed by 1-deoxy-D-xylulose-5-phosphate reductoisomerase: ispC (MTO69_03145).
(3) 2-C-Methyl-D-erythritol 4-phosphate <=> 4-(Cytidine 5'-diphospho)-2-C-methyl-D-erythritol. 2-C-Methyl-D-erythritol 4-phosphate + CTP <=> 4-(Cytidine 5'-diphospho)-2-C-methyl-D-erythritol + Diphosphate (R05633, EC 2.7.7.60). Catalysed by 2-C-methyl-D-erythritol 4-phosphate cytidylyltransferase: ispD (MTO69_11550).
(4) 4-(Cytidine 5'-diphospho)-2-C-methyl-D-erythritol <=> 2-Phospho-4-(cytidine 5'-diphospho)-2-C-methyl-D-erythritol. 4-(Cytidine 5'-diphospho)-2-C-methyl-D-erythritol + ATP <=> 2-Phospho-4-(cytidine 5'-diphospho)-2-C-methyl-D-erythritol + ADP (R05634, EC 2.7.1.148). Catalysed by 4-diphosphocytidyl-2-C-methyl-D-erythritol kinase: ispE (MTO69_03880).
(5) 2-Phospho-4-(cytidine 5'-diphospho)-2-C-methyl-D-erythritol <=> 2-C-Methyl-D-erythritol 2,4-cyclodiphosphate. 2-Phospho-4-(cytidine 5'-diphospho)-2-C-methyl-D-erythritol <=> 2-C-Methyl-D-erythritol 2,4-cyclodiphosphate + CMP (R05637, EC 4.6.1.12). Catalysed by 2-C-methyl-D-erythritol 2,4-cyclodiphosphate synthase: ispF (MTO69_11545).
(6) 2-C-Methyl-D-erythritol 2,4-cyclodiphosphate <=> 1-Hydroxy-2-methyl-2-butenyl 4-diphosphate. 2-C-Methyl-D-erythritol 2,4-cyclodiphosphate + 2 Reduced ferredoxin <=> 1-Hydroxy-2-methyl-2-butenyl 4-diphosphate + H2O + 2 Oxidized ferredoxin (R08689, EC 1.17.7.1). Catalysed by (E)-4-hydroxy-3-methylbut-2-enyl-diphosphate synthase: ispG (MTO69_10260). Alternatively: 1-Hydroxy-2-methyl-2-butenyl 4-diphosphate + H2O + Oxidized flavodoxin <=> 2-C-Methyl-D-erythritol 2,4-cyclodiphosphate + Reduced flavodoxin (R10859, EC 1.17.7.3). Catalysed by (E)-4-hydroxy-3-methylbut-2-enyl-diphosphate synthase: ispG.

Name of this pathway: Metabolic pathways - Vibrio sinaloensis
KEGG pathway vsi01100
